AGORA2 Enterococcus faecalis B2207: Pentose phosphate pathway
Organism: Enterococcus faecalis B2207
23 reactions and 18 genes.

- ATP + 2-deoxy-D-ribose -> 2-deoxy-D-ribose 5-phosphate(2-) + ADP + proton in the cytosol. Deoxyribokinase (EC 2.7.1.15), encoded by S9Q_RS15755.
- 2-deoxy-D-ribose 5-phosphate(2-) <-> Acetaldehyde + Glyceraldehyde 3-phosphate in the cytosol. 2-Deoxy-D-ribose-5-phosphate acetaldehyde-lyase (EC 4.1.2.4), encoded by S9Q_RS04160.
- alpha-D-Ribose 5-phosphate + D-xylulose 5-phosphate(2-) <-> Glyceraldehyde 3-phosphate + Sedoheptulose 7-phosphate in the cytosol. Transketolase (EC 2.2.1.1), encoded by 1157354.3.1402_42.peg.
- D-Erythrose 4-phosphate + D-xylulose 5-phosphate(2-) <-> D-Fructose 6-phosphate + Glyceraldehyde 3-phosphate in the cytosol. Transketolase (EC 2.2.1.1), encoded by 1157354.3.1402_42.peg.
- ATP + Sedoheptulose 7-phosphate -> ADP + proton + Sedoheptulose 1,7-bisphosphate in the cytosol. ATPSedoheptulose 7-phosphate 1-phosphotransferase (EC 2.7.1.11), encoded by S9Q_RS07990.
- Sedoheptulose 1,7-bisphosphate <-> Dihydroxyacetone phosphate + D-Erythrose 4-phosphate in the cytosol. Sedoheptulose 1,7-bisphosphate D-glyceraldehyde-3-phosphate-lyase (EC 4.1.2.13), encoded by S9Q_RS08650.
- 2-Deoxy-D-ribose 1-phosphate <-> 2-deoxy-D-ribose 5-phosphate(2-) in the cytosol. 2-Deoxy-D-Ribose 1-Phosphate 1, 5-Phosphomutase Ec:5.4.2.7, encoded by S9Q_RS04195.
- beta-D-glucose 6-phosphate + Nicotinamide adenine dinucleotide phosphate <-> 6-phospho-D-glucono-1,5-lactone + proton + Nicotinamide adenine dinucleotide phosphate - reduced in the cytosol. beta-D-Glucose-6-phosphateNADP+ 1-oxoreductase (EC 1.1.1.49), encoded by 1157354.3.908_46.peg.
- 6-phospho-D-glucono-1,5-lactone + Water -> 6-Phospho-D-gluconate + proton in the cytosol. 6-Phosphogluconolactonase (EC 3.1.1.31), encoded by 1157354.3.1685_32.peg.
- 6-Phospho-D-gluconate -> 2-Dehydro-3-deoxy-D-gluconate 6-phosphate + Water in the cytosol. 6-phosphogluconate dehydratase (EC 4.2.1.12), no gene assigned.
- 2-Dehydro-3-deoxy-D-gluconate 6-phosphate -> Glyceraldehyde 3-phosphate + Pyruvate in the cytosol. 2-dehydro-3-deoxy-phosphogluconate aldolase (EC 4.1.2.14), no gene assigned.
- 6-Phospho-D-gluconate + Nicotinamide adenine dinucleotide phosphate -> Carbon dioxide + Nicotinamide adenine dinucleotide phosphate - reduced + D-ribulose 5-phosphate(2-) in the cytosol. Phosphogluconate Dehydrogenase (EC 1.1.1.351, 1.1.1.44), encoded by 1157354.3.2633_18.peg or 1157354.3.954_18.peg.
- D-ribulose 5-phosphate(2-) <-> D-xylulose 5-phosphate(2-) in the cytosol. Ribulose 5-Phosphate 3-Epimerase (EC 5.1.3.1), encoded by S9Q_RS10045 or S9Q_RS16475.
- alpha-D-Ribose 5-phosphate <-> D-ribulose 5-phosphate(2-) in the cytosol. Ribose-5-Phosphate Isomerase (EC 5.3.1.6), encoded by 1157354.3.179_39.peg.
- D-Glucose 6-phosphate + Nicotinamide adenine dinucleotide phosphate -> 6-phospho-D-glucono-1,5-lactone + proton + Nicotinamide adenine dinucleotide phosphate - reduced in the cytosol. glucose 6-phosphate dehydrogenase, encoded by 1157354.3.908_46.peg.
- D-glucose [extracellular space] + Water [extracellular space] + Ubiquinone-8 [cytosol] -> D-gluconate [extracellular space] + proton [extracellular space] + Ubiquinol-8 [cytosol]. Glucose dehydrogenase (ubiquinone-8 as acceptor), no gene assigned.
- ATP + D-gluconate -> 6-Phospho-D-gluconate + ADP + proton in the cytosol. gluconokinase (EC 2.7.1.12), encoded by S9Q_RS16955.
- beta D-glucose + Nicotinamide adenine dinucleotide <-> Gluconolactone + proton + Nicotinamide adenine dinucleotide - reduced in the cytosol. beta-D-Glucose:NAD+ 1-oxoreductase (EC 1.1.1.47), encoded by 1157354.3.109_16.peg.
- beta D-glucose + Nicotinamide adenine dinucleotide phosphate <-> Gluconolactone + proton + Nicotinamide adenine dinucleotide phosphate - reduced in the cytosol. beta-D-Glucose:NADP+ 1-oxoreductase (EC 1.1.1.47), encoded by 1157354.3.109_16.peg.
- alpha-D-Ribose 1-phosphate <-> alpha-D-Ribose 5-phosphate in the cytosol. Phosphopentomutase (EC 5.4.2.-, 5.4.2.2, 5.4.2.7), encoded by S9Q_RS04195.
- ATP + alpha-D-Ribose 5-phosphate <-> AMP + proton + 5-Phospho-alpha-D-ribose 1-diphosphate in the cytosol. Phosphoribosylpyrophosphate Synthetase (EC 2.7.6.1), encoded by S9Q_RS12440 or S9Q_RS16660.
- ATP + D-ribose -> ADP + proton + alpha-D-Ribose 5-phosphate in the cytosol. Ribokinase (EC 2.7.1.15), encoded by S9Q_RS15755.
- ATP + D-xylulose -> ADP + proton + D-xylulose 5-phosphate(2-) in the cytosol. Xylulokinase (EC 2.7.1.17), encoded by S9Q_RS05595.